Cardiolipin Biosynthesis CL(16:0/16:0/16:1(9Z)/22:5(4Z,7Z,10Z,13Z,16Z)) (SMP0026971, PW027848)

Organism: Homo sapiens
Category: Metabolite Pathway / Metabolic

Description
Cardiolipin (CL) is an important component of the inner mitochondrial membrane where it constitutes about 20% of the total lipid composition. It is essential for the optimal function of numerous enzymes that are involved in mitochondrial energy metabolism. (Wikipedia) Cardiolipin biosynthesis occurs mainly in the mitochondria, but there also exists an alternative synthesis route for CDP-diacylglycerol that takes place in the endoplasmic reticulum. This second route may supplement this pathway. All membrane-localized enzymes are coloured dark green in the image. First, dihydroxyacetone phosphate (or glycerone phosphate) from glycolysis is used by the cytosolic enzyme glycerol-3-phosphate dehydrogenase [NAD(+)] to synthesize sn-glycerol 3-phosphate. Second, the mitochondrial outer membrane enzyme glycerol-3-phosphate acyltransferase esterifies an acyl-group to the sn-1 position of sn-glycerol 3-phosphate to form 1-acyl-sn-glycerol 3-phosphate (lysophosphatidic acid or LPA). Third, the enzyme 1-acyl-sn-glycerol-3-phosphate acyltransferase converts LPA into phosphatidic acid (PA or 1,2-diacyl-sn-glycerol 3-phosphate) by esterifying an acyl-group to the sn-2 position of the glycerol backbone. PA is then transferred to the inner mitochondrial membrane to continue cardiolipin synthesis. Fourth, magnesium-dependent phosphatidate cytidylyltransferase catalyzes the conversion of PA into CDP-diacylglycerol. Fifth, CDP-diacylglycerol--glycerol-3-phosphate 3-phosphatidyltransferase synthesizes phosphatidylglycerophosphate (PGP). Sixth, phosphatidylglycerophosphatase and protein-tyrosine phosphatase dephosphorylates PGP to form phosphatidylglycerol (PG). Last, cardiolipin synthase catalyzes the synthesis of cardiolipin by transferring a phosphatidyl group from a second CDP-diacylglycerol to PG. It requires a divalent metal cation cofactor.

Proteins
Phosphatidate cytidylyltransferase 2 (CDS2, O95674); Cardiolipin synthase (CRLS1, Q9UJA2); CDP-diacylglycerol--glycerol-3-phosphate 3-phosphatidyltransferase, mitochondrial (PGS1, Q32NB8); Glycerol-3-phosphate acyltransferase 1, mitochondrial (GPAM, Q9HCL2); Glycerol-3-phosphate dehydrogenase [NAD(+)], cytoplasmic (GPD1, P21695); Phosphatidylglycerophosphatase and protein-tyrosine phosphatase 1 (PTPMT1, Q8WUK0); 1-acyl-sn-glycerol-3-phosphate acyltransferase epsilon (AGPAT5, Q9NUQ2)

Metabolites
CDP-DG(16:0/16:0); CDP-DG(16:1(9Z)/22:5(4Z,7Z,10Z,13Z,16Z)); CL(16:0/16:0/16:1(9Z)/22:5(4Z,7Z,10Z,13Z,16Z)); Coenzyme A; Cytidine monophosphate; Cytidine triphosphate; Dihydroxyacetone phosphate; Glycerol 3-phosphate; Hydrogen Ion; LPA(16:0/0:0); NAD; NADH; PA(16:0/16:0); PG(16:0/16:0); PGP(16:0/16:0); Palmityl-CoA; Phosphate; Pyrophosphate; Water

Steps
1. NADH + Dihydroxyacetone phosphate + Hydrogen Ion => NAD + Glycerol 3-phosphate; enzyme: Glycerol-3-phosphate dehydrogenase [NAD(+)], cytoplasmic (GPD1)
2. Palmityl-CoA + Glycerol 3-phosphate => Coenzyme A + LPA(16:0/0:0); enzyme: Glycerol-3-phosphate acyltransferase 1, mitochondrial (GPAM)
3. Palmityl-CoA + LPA(16:0/0:0) => Coenzyme A + PA(16:0/16:0); enzyme: 1-acyl-sn-glycerol-3-phosphate acyltransferase epsilon (AGPAT5)
4. Cytidine triphosphate + PA(16:0/16:0) => Pyrophosphate + CDP-DG(16:0/16:0); enzyme: Phosphatidate cytidylyltransferase 2 (CDS2); EC 2.7.7.41
5. Glycerol 3-phosphate + CDP-DG(16:0/16:0) => Cytidine monophosphate + PGP(16:0/16:0); enzyme: CDP-diacylglycerol--glycerol-3-phosphate 3-phosphatidyltransferase, mitochondrial (PGS1); EC 2.7.8.5
6. Water + PGP(16:0/16:0) => PG(16:0/16:0) + Phosphate; enzyme: Phosphatidylglycerophosphatase and protein-tyrosine phosphatase 1 (PTPMT1)
7. PG(16:0/16:0) + CDP-DG(16:1(9Z)/22:5(4Z,7Z,10Z,13Z,16Z)) => Cytidine monophosphate + CL(16:0/16:0/16:1(9Z)/22:5(4Z,7Z,10Z,13Z,16Z)); enzyme: Cardiolipin synthase (CRLS1)

Linked pathways
Glycolysis via Dihydroxyacetone phosphate

References
PMID 16678169, PMID 21173190, PMID 22409430, PMID 18238778, PMID 16460752, PMID 24549054, PMID 7772607, PMID 14702039, PMID 17974005